One subsystem of Nostoc-punctiforme (paromita98/RECONSTRUCTION-OF-GENOME-SCALE-METABOLIC-MODEL), a genome-scale metabolic model of Nostoc punctiforme: 4 reactions.

- NAD + L-Rhamnofuranose ⇌ H+ + NADH + L-Rhamno-1,4-lactone in the cytosol. L-Rhamnofuranose:NAD+ 1-oxidoreductase (EC 1.1.1.173), no gene assigned.
- H2O + L-Rhamno-1,4-lactone ⇌ H+ + L-Rhamnonate in the cytosol. L-rhamno-1,4-lactone lactonohydrolase (EC 3.1.1.65), no gene assigned.
- NAD + L-Fucose ⇌ H+ + NADH + L-Fucono-1,5-lactone in the cytosol. L-fucose:NAD+ 1-oxidoreductase (EC 1.1.1.173), no gene assigned.
- H2O + L-Fucono-1,5-lactone → H+ + L-Fuconate in the cytosol. L-fuconolactone hydrolase (EC 3.1.1.65), no gene assigned.

Subsystem: FUCDEGRA-NP